No description (dengxiao01/model_contorl): Valine, leucine, and isoleucine metabolism
Organism: Gloeobacter violaceus PCC 7421
3 reactions and 3 genes.
The model file names no subsystems; reactions are grouped by the subsystem or pathway that their identifiers have in BiGG, VMH, KEGG or MetaCyc, so a group may be only a fragment of its pathway.

reaction | equation | compartment | EC | gene rule | PMID
mnxr145320 | (2R,3R)-2,3-dihydroxy-3-methylpentanoate + NADP(+) <=> H(+) + (S)-2-ethyl-2-hydroxy-3-oxobutanoate + NADPH | generic compartment 1 | 1.1.1.86 | ilvC;gll2657 | -
mnxr188277 | acetyl-CoA + 3-methyl-2-oxobutanoate + H2O <=> H(+) + CoA + (2S)-2-isopropylmalate | generic compartment 1 | 2.3.3.13, 4.1.3.12 | leuA;gll2290 | -
mnxr97358 | 3-methyl-2-oxobutanoate + H2O <=> (2R)-2,3-dihydroxy-3-methylbutanoate | generic compartment 1 | 4.2.1.9 | ilvD;gll3168 | -

Genes: ilvC;gll2657, leuA;gll2290, ilvD;gll3168